Alanine, aspartate and glutamate metabolism in Lacticaseibacillus paracasei subsp. paracasei ATCC 25302 = DSM 5622 = JCM 8130
Subsystem of Lactobacillus paracasei subsp. paracasei ATCC 25302 (Tjmoutinho/Lactobacillus), a genome-scale metabolic model of Lacticaseibacillus paracasei subsp. paracasei ATCC 25302 = DSM 5622 = JCM 8130. It holds 13 reactions and 14 genes.
The model file names no subsystems; reactions are grouped by the subsystem or pathway that their identifiers have in BiGG, VMH, KEGG or MetaCyc, so a group may be only a fragment of its pathway.

1. Succinate-semialdehyde:NADP+ oxidoreductase, EC 1.2.1.16, 1.2.1.79
   H2O + NADP + 4-Oxobutanoate => NADPH + Succinate + 2 H+  (cytosol)
   Genes: 525337_._3_._peg_._1513

2. N-Acetyl-L-aspartate amidohydrolase, EC 3.5.1.15
   H2O + N-Acetyl-L-aspartate <=> Acetate + L-Aspartate  (cytosol)
   Genes: 525337_._3_._peg_._2058

3. L-Aspartate:2-oxoglutarate aminotransferase, EC 2.6.1.1
   2-Oxoglutarate + L-Aspartate <=> L-Glutamate + Oxaloacetate  (cytosol)
   Genes: 525337_._3_._peg_._1003 or 525337_._3_._peg_._1136

4. L-Glutamate:ammonia ligase (ADP-forming), EC 6.3.1.2
   ATP + NH3 + L-Glutamate => ADP + Phosphate + L-Glutamine + H+  (cytosol)
   Genes: 525337_._3_._peg_._840

5. L-Glutamate:NADP+ oxidoreductase (transaminating), EC 1.4.1.13
   NADP + 2 L-Glutamate <=> NADPH + 2-Oxoglutarate + L-Glutamine + H+  (cytosol)
   Genes: 525337_._3_._peg_._1944 and 525337_._3_._peg_._1945

6. L-Glutamate:NADP+ oxidoreductase (deaminating), EC 1.4.1.3, 1.4.1.4
   H2O + NADP + L-Glutamate <=> NADPH + NH3 + 2-Oxoglutarate + H+  (cytosol)
   Genes: 525337_._3_._peg_._2346

7. L-Citrulline:L-aspartate ligase (AMP-forming), EC 6.3.4.5
   ATP + L-Aspartate + Citrulline <=> PPi + AMP + 2 H+ + L-Argininosuccinate  (cytosol)
   Genes: 525337_._3_._peg_._2014

8. 2-(Nomega-L-arginino)succinate arginine-lyase (fumarate-forming), EC 4.3.2.1
   L-Argininosuccinate <=> L-Arginine + Fumarate  (cytosol)
   Genes: 525337_._3_._peg_._2013

9. L-Aspartate ammonia-lyase, EC 3.5.1.38, 4.3.1.1
   L-Aspartate <=> NH3 + Fumarate  (cytosol)
   Genes: 525337_._3_._peg_._1809

10. Succinate-semialdehyde:NAD+ oxidoreductase, EC 1.2.1.16, 1.2.1.24
   H2O + NAD + 4-Oxobutanoate => NADH + Succinate + 2 H+  (cytosol)
   Genes: 525337_._3_._peg_._1513

11. Carbon-dioxide:ammonia ligase (ADP-forming,carbamate-phosphorylating), EC 6.3.4.16, 6.3.4.16-
   H2O + 2 ATP + CO2 + NH3 <=> 2 ADP + Phosphate + 3 H+ + Carbamoylphosphate  (cytosol)
   Genes: 525337_._3_._peg_._1928

12. L-Alanine:NAD+ oxidoreductase (deaminating), EC 1.4.1.1
   H2O + NAD + L-Alanine <=> NADH + NH3 + Pyruvate + H+  (cytosol)
   Genes: 525337_._3_._peg_._1607

13. L-Asparagine amidohydrolase, EC 3.5.1.1, 3.5.1.38
   H2O + L-Asparagine => NH3 + L-Aspartate  (cytosol)
   Genes: 525337_._3_._peg_._1538